target_model_Cluster03_t1pks_t3pks_nrps (kaist-sbml/gem): Porphyrin and chlorophyll metabolism
Organism: an organism or community that the file does not name
5 reactions and 10 genes.

- ATP + Cob(I)yrinate a,c diamide ⇌ Inorganic triphosphate + Adenosyl cobyrinate diamide in the cytoplasm. ATP:cob(I)yrinic acid-a,c-diamide Cobeta-adenosyltransferase, encoded by SVEN_RS24970.
- Adenosyl cobinamide + H2O ⇌ (R)-1-Aminopropan-2-ol + adenosyl-cobyric acid in the cytoplasm. adenosylcobinamide amidohydrolase, encoded by SVEN_RS04510.
- ATP + magnesium + Protoporphyrin + H2O ⇌ ADP + 3 H+ + Phosphate + Mg-protoporphyrin IX in the cytoplasm. Magnesium-protoporphyrin IX chelatase, encoded by SVEN_RS07340 or SVEN_RS13615.
- Cobalt-sirohydrochlorin + 2 H+ ⇌ Co2+ + sirohydrochlorin in the cytoplasm. sirohydrochlorin cobalt-lyase, encoded by SVEN_RS15065 or SVEN_RS11115.
- carbon monoxide(1+) + Fe3+ + Globin + Flavin adenine dinucleotide oxidized + biliverdin(2-) + 3 H2O ⇌ 3 O2 + Hemoglobin + Flavin adenine dinucleotide reduced in the cytoplasm. Hemoglobin:oxygen oxidoreductase (alpha-methylene-oxydizing, hydroxylating), encoded by SVEN_RS35660 or SVEN_RS09590 or SVEN_RS18645 or SVEN_RS10065.